One subsystem of bin44.mdl (vicru93/Community-scale-metabolic-modelling-in-AD), a genome-scale metabolic model of an organism or community that the file does not name: 15 reactions.
The model file names no subsystems; reactions are grouped by the subsystem or pathway that their identifiers have in BiGG, VMH, KEGG or MetaCyc, so a group may be only a fragment of its pathway.

1. 5-aminolevulinate hydro-lyase (adding 5-aminolevulinate and cyclizing; porphobilinogen-forming), EC 4.2.1.24
   2 5-Aminolevulinate → 2 H2O + H+ + Porphobilinogen  (cytosol)

2. porphobilinogen:(4-[2-carboxyethyl]-3-[carboxymethyl]pyrrol-2-yl)methyltransferase (hydrolysing), EC 4.3.1.8, 2.5.1.61
   4 Porphobilinogen + H2O → Hydroxymethylbilane + 4 NH3  (cytosol)

3. Hydroxymethylbilane hydro-lyase(cyclizing), EC 4.2.1.75
   Hydroxymethylbilane → UroporphyrinogenIII + H2O  (cytosol)

4. S-Adenosyl-L-methionine:uroporphyrin-III C-methyltransferase, EC 2.1.1.107
   2 S-Adenosyl-L-methionine + UroporphyrinogenIII → 2 S-Adenosyl-homocysteine + H+ + Precorrin 2  (cytosol)

5. S-Adenosyl-L-methionine:uroporphyrin-III C-methyltransferase, EC 1.3.1.76
   Precorrin 2 + NAD → Sirohydrochlorin + NADH + 2 H+  (cytosol)

6. S-Adenosyl-L-methionine:uroporphyrin-III C-methyltransferase, EC 4.99.1.4
   Sirohydrochlorin + Fe2+ → 2 H+ + Siroheme  (cytosol)

7. Uroporphyrinogen-III carboxy-lyase, EC 4.1.1.37
   4 H+ + UroporphyrinogenIII → 4 CO2 + CoproporphyrinogenIII  (cytosol)

8. coproporphyrinogen-III:S-adenosyl-L-methionine oxidoreductase(decarboxylating), EC 1.3.98.3, 1.3.99.22
   CoproporphyrinogenIII + 2 S-Adenosyl-L-methionine → 2 CO2 + 2 L-Methionine + ProtoporphyrinogenIX + 2 5'-Deoxyadenosine  (cytosol)

9. ATP:cobinamide Cobeta-adenosyltransferase, EC 2.5.1.17
   ATP + H+ + Cobinamide → Triphosphate + Adenosyl cobinamide  (cytosol)

10. Adenosyl cobinamide kinase, EC 2.7.1.156
   Adenosyl cobinamide + ATP → Adenosyl cobinamide phosphate + ADP + H+  (cytosol)

11. Adenosyl cobinamide phosphate guanyltransferase, EC 2.7.7.62
   GTP + Adenosyl cobinamide phosphate → Adenosylcobinamide-GDP + PPi + H+  (cytosol)

12. Adenosylcobalamin 5'-phosphate synthase, EC 2.7.8.26
   alpha-Ribazole + Adenosylcobinamide-GDP → GMP + H+ + Calomide  (cytosol)

13. Nicotinate-nucleotide:dimethylbenzimidazole phospho-D-ribosyltransferase, EC 2.4.2.21
   Nicotinate ribonucleotide + Dimethylbenzimidazole → H+ + Niacin + alpha-Ribazole 5'-phosphate  (cytosol)

14. alpha-ribazole 5-phosphate phosphatase, EC 3.1.3.73
   alpha-Ribazole 5'-phosphate + H2O → alpha-Ribazole + Phosphate  (cytosol)

15. protoheme ferro-lyase (protoporphyrin-forming), EC 4.99.1.1
   Protoporphyrin + Fe2+ → Heme + 2 H+  (cytosol)

Subsystem: Porphyrin and chlorophyll metabolism